AGORA2 Streptococcus agalactiae GB00083: Glutamate metabolism
Organism: Streptococcus agalactiae GB00083
5 reactions and 5 genes.

1. L-Alanine Transaminase (ALATA_L), EC 2.6.1.2
   2-Oxoglutarate + L-alanine <=> L-glutamate + Pyruvate  (cytosol)
   Genes: 1154898.3.1110.peg

2. ATP:L-glutamate 1-phosphotransferase (G1PT)
   ATP + L-glutamate + H+ <=> ADP + L-Glutamyl 1-phosphate  (cytosol)
   Genes: SAG0307_RS118170 or QOR44_RS08600 [WP_001096753.1]

3. Glutamine Synthetase (GLNS), EC 6.3.1.2
   ATP + L-glutamate + Ammonium => ADP + L-glutamine + H+ + phosphate  (cytosol)
   Genes: 1154898.3.607_18.peg

4. glutamate racemase (GLUR), EC 5.1.1.3
   D-Glutamate <=> L-glutamate  (cytosol)
   Genes: 1154898.3.1038.peg

5. 1-pyrroline-5-carboxylate dehydrogenase (P5CD), EC 1.5.1.12
   1-Pyrroline-5-carboxylate + 2 H2O + NAD+ => L-glutamate + H+ + NADH  (cytosol)